One subsystem of Path2Models BMID000000140273, a genome-scale metabolic model of Bacillus amyloliquefaciens TA208: 12 reactions and 8 genes.
The model assigns no subsystems; reactions are grouped by the KEGG pathway of their KEGG reaction, so a group may be only a fragment of its pathway. Arrows are two-way because the pipeline did not curate directions.

reaction | equation | compartment | EC | gene rule | PMID
6-phospho-D-gluconate:NADP+ 2-oxidoreductase (decarboxylating) | CO(2) + D-ribulose 5-phosphate(2-) + NADPH <=> 6-phosphonatooxy-D-gluconate + NADP(+) | intracellular | 1.1.1.-, 1.1.1.44 | BAMTA208_12240 | -
D-glucose-6-phosphate:NADP+ 1-oxidoreductase | H(+) + 6-O-phosphono-D-glucono-1,5-lactone + NADPH <=> NADP(+) + beta-D-glucose 6-phosphate(2-) | intracellular | 1.1.1.49 | BAMTA208_12235 | -
Isocitrate:NADP+ oxidoreductase (decarboxylating) | CO(2) + 2-oxoglutarate + NADPH <=> NADP(+) + isocitrate(3-) | intracellular | 1.1.1.42 | BAMTA208_14310 | -
S-adenosylmethioninamine:spermidine 3-aminopropyltransferase | H(+) + 5'-S-methyl-5'-thioadenosine + spermine(4+) <=> spermidine(3+) + S-adenosylmethioninaminium | intracellular | 2.5.1.16, 2.5.1.22 | BAMTA208_18940 | -
S-adenosylmethioninamine:putrescine 3-aminopropyltransferase | H(+) + spermidine(3+) + 5'-S-methyl-5'-thioadenosine <=> putrescine + S-adenosylmethioninaminium | intracellular | 2.5.1.16 | BAMTA208_18940 | -
S-adenosylmethioninamine:cadaverine 3-aminopropyltransferase | H(+) + 5'-S-methyl-5'-thioadenosine + aminopropylcadaverine <=> S-adenosylmethioninaminium + cadaverine | intracellular | 2.5.1.16 | BAMTA208_18940 | -
(5-Glutamyl)-peptide:amino-acid 5-glutamyltransferase | H2O + R-S-Glutathione <=> H(+) + R-S-Cysteinylglycine + L-glutamate | intracellular | 2.3.2.2 | BAMTA208_07760 or BAMTA208_18285 | -
R04951 | H2O + R-S-Cysteinylglycine <=> S-alkyl-L-cysteine + glycine | intracellular | 3.4.11.1, 3.4.11.2, 3.4.11.23, 3.4.13.- | BAMTA208_15925 | -
L-cysteinylglycine dipeptidase | H2O + L-cysteinylglycine <=> glycine + L-cysteine zwitterion | intracellular | 3.4.11.1, 3.4.11.2, 3.4.11.23, 3.4.13.-, 3.4.13.18, 3.4.13.3 | BAMTA208_15925 | -
glutathione gamma-glutamylaminopeptidase | H2O + glutathione <=> L-cysteinylglycine + L-glutamate | intracellular | 2.3.2.2, 3.4.11.4, 3.4.19.13 | BAMTA208_07760 or BAMTA208_18285 | -
glutathione:L-amino-acid 5-glutamyltransferase | H(+) + an L-amino acid + glutathione <=> 5-L-glutamyl amino acid + L-cysteinylglycine | intracellular | 2.3.2.2 | BAMTA208_07760 or BAMTA208_18285 | -
glutathione:hydrogen-peroxide oxidoreductase | hydrogen peroxide + 2 glutathione <=> glutathione disulfide(2-) + 2 H2O | intracellular | 1.11.1.9 | BAMTA208_07050 | -

Genes: BAMTA208_12240, BAMTA208_12235, BAMTA208_18940, BAMTA208_07760, BAMTA208_18285, BAMTA208_07050, BAMTA208_14310, BAMTA208_15925

Subsystem: Glutathione metabolism